One subsystem of ML_bin_26_pep (JianfengLiu1/Biohydrogen_GEMs_iMeta), a genome-scale metabolic model of an organism or community that the file does not name: 1 reaction.
The model file names no subsystems; reactions are grouped by the subsystem or pathway that their identifiers have in BiGG, VMH, KEGG or MetaCyc, so a group may be only a fragment of its pathway.

Boundary reactions, extracellular space, both ways: Thiamin.

Subsystem: Transport of unknown mechanism